Transport in Bacteroides coprocola (metagenomic species pangenome msp_0043)
Subsystem of Gut microbiome atlas model msp_0043, a genome-scale metabolic model of Bacteroides coprocola (metagenomic species pangenome msp_0043). It holds 171 reactions.
The model file names no subsystems; reactions are grouped by the subsystem or pathway that their identifiers have in BiGG, VMH, KEGG or MetaCyc, so a group may be only a fragment of its pathway.

reaction | equation | compartment | EC | gene rule | PMID
rxn13687: cytochrome-c peroxidase | 2 Cytochrome c2+ [cytosol] + 2 H+ [extracellular] + H2O2 [extracellular] -> 2 Cytochrome c3+ [cytosol] + 2 H2O [extracellular] | several | 1.11.1.5 | - | -
rxn13688: cytochrome-c oxidase (2 protons translocated) | 0.5 O2 [cytosol] + 4 H+ [cytosol] + 2 Cytochrome c2+ [cytosol] -> H2O [cytosol] + 2 Cytochrome c3+ [cytosol] + 2 H+ [extracellularC] | several | 1.9.3.1 | - | -
t_Cl | Cl- [boundary] <-> Cl- [cytosol] | several | - | - | -
t_Sulfate | Sulfate [boundary] <-> Sulfate [cytosol] | several | - | - | -
t_Cu2+ | Cu2+ [boundary] <-> Cu2+ [cytosol] | several | - | - | -
t_Mg | Mg [boundary] <-> Mg [cytosol] | several | - | - | -
t_Ca2+ | Ca2+ [boundary] <-> Ca2+ [cytosol] | several | - | - | -
t_NH3 | NH3 [boundary] <-> NH3 [cytosol] | several | - | - | -
t_H2O | H2O [boundary] <-> H2O [cytosol] | several | - | - | -
t_Biomass | Biomass [boundary] <-> Biomass [cytosol] | several | - | - | -
t_Butyrate | Butyrate [boundary] <-> Butyrate [cytosol] | several | - | - | -
t_D-Lactate | D-Lactate [boundary] <-> D-Lactate [cytosol] | several | - | - | -
t_Ethanol | Ethanol [boundary] <-> Ethanol [cytosol] | several | - | - | -
t_Formate | Formate [boundary] <-> Formate [cytosol] | several | - | - | -
t_H2 | H2 [boundary] <-> H2 [cytosol] | several | - | - | -
t_L-Lactate | L-Lactate [boundary] <-> L-Lactate [cytosol] | several | - | - | -
t_Nitrite | Nitrite [boundary] <-> Nitrite [cytosol] | several | - | - | -
t_Phosphate | Phosphate [boundary] <-> Phosphate [cytosol] | several | - | - | -
t_Propionate | Propionate [boundary] <-> Propionate [cytosol] | several | - | - | -
t_O2 | O2 [boundary] <-> O2 [cytosol] | several | - | - | -
t_D-Glucose | D-Glucose [boundary] <-> D-Glucose [cytosol] | several | - | - | -
t_CO2 | CO2 [boundary] <-> CO2 [cytosol] | several | - | - | -
t_Acetate | Acetate [boundary] <-> Acetate [cytosol] | several | - | - | -
t_Succinate | Succinate [boundary] <-> Succinate [cytosol] | several | - | - | -
t_(S,S)-2,3-Butanediol | (S,S)-2,3-Butanediol [boundary] <-> (S,S)-2,3-Butanediol [cytosol] | several | - | - | -
t_BDOH | BDOH [boundary] <-> BDOH [cytosol] | several | - | - | -
t_H2S | H2S [boundary] <-> H2S [cytosol] | several | - | - | -
t_Fe2 | Fe2+ [boundary] <-> Fe2+ [cytosol] | several | - | - | -
t_fe3 | fe3 [boundary] <-> fe3 [cytosol] | several | - | - | -
t_Acetaldehyde | Acetaldehyde [boundary] <-> Acetaldehyde [cytosol] | several | - | - | -
t_Adenosine | Adenosine [boundary] <-> Adenosine [cytosol] | several | - | - | -
t_AMP | AMP [boundary] <-> AMP [cytosol] | several | - | - | -
t_Amylotriose | Amylotriose [boundary] <-> Amylotriose [cytosol] | several | - | - | -
t_BIOT | BIOT [boundary] <-> BIOT [cytosol] | several | - | - | -
t_Choline | Choline [boundary] <-> Choline [cytosol] | several | - | - | -
t_Cytidine | Cytidine [boundary] <-> Cytidine [cytosol] | several | - | - | -
t_Cytosine | Cytosine [boundary] <-> Cytosine [cytosol] | several | - | - | -
t_DAlanine | D-Alanine [boundary] <-> D-Alanine [cytosol] | several | - | - | -
t_Deoxyadenosine | Deoxyadenosine [boundary] <-> Deoxyadenosine [cytosol] | several | - | - | -
t_Deoxycytidine | Deoxycytidine [boundary] <-> Deoxycytidine [cytosol] | several | - | - | -
t_Deoxyguanosine | Deoxyguanosine [boundary] <-> Deoxyguanosine [cytosol] | several | - | - | -
t_Deoxyinosine | Deoxyinosine [boundary] <-> Deoxyinosine [cytosol] | several | - | - | -
t_Deoxyuridine | Deoxyuridine [boundary] <-> Deoxyuridine [cytosol] | several | - | - | -
t_DRibose | D-Ribose [boundary] <-> D-Ribose [cytosol] | several | - | - | -
t_DSerine | D-Serine [boundary] <-> D-Serine [cytosol] | several | - | - | -
t_GLUM | GLUM [boundary] <-> GLUM [cytosol] | several | - | - | -
t_Glycerol | Glycerol [boundary] <-> Glycerol [cytosol] | several | - | - | -
t_GSH | GSH [boundary] <-> GSH [cytosol] | several | - | - | -
t_Guanine | Guanine [boundary] <-> Guanine [cytosol] | several | - | - | -
t_H2S2O3 | H2S2O3 [boundary] <-> H2S2O3 [cytosol] | several | - | - | -
t_Heme | Heme [boundary] <-> Heme [cytosol] | several | - | - | -
t_Homocysteine | Homocysteine [boundary] <-> Homocysteine [cytosol] | several | - | - | -
t_HYXN | HYXN [boundary] <-> HYXN [cytosol] | several | - | - | -
t_Inosine | Inosine [boundary] <-> Inosine [cytosol] | several | - | - | -
t_LACT | LACT [boundary] <-> LACT [cytosol] | several | - | - | -
t_LAlanine | L-Alanine [boundary] <-> L-Alanine [cytosol] | several | - | - | -
t_LArabinose | L-Arabinose [boundary] <-> L-Arabinose [cytosol] | several | - | - | -
t_LArginine | L-Arginine [boundary] <-> L-Arginine [cytosol] | several | - | - | -
t_LAsparagine | L-Asparagine [boundary] <-> L-Asparagine [cytosol] | several | - | - | -
t_LAspartate | L-Aspartate [boundary] <-> L-Aspartate [cytosol] | several | - | - | -
t_LCysteine | L-Cysteine [boundary] <-> L-Cysteine [cytosol] | several | - | - | -
t_LGlutamate | L-Glutamate [boundary] <-> L-Glutamate [cytosol] | several | - | - | -
t_LGlutamine | L-Glutamine [boundary] <-> L-Glutamine [cytosol] | several | - | - | -
t_LHistidine | L-Histidine [boundary] <-> L-Histidine [cytosol] | several | - | - | -
t_LInositol | L-Inositol [boundary] <-> L-Inositol [cytosol] | several | - | - | -
t_LIsoleucine | L-Isoleucine [boundary] <-> L-Isoleucine [cytosol] | several | - | - | -
t_LLeucine | L-Leucine [boundary] <-> L-Leucine [cytosol] | several | - | - | -
t_LLysine | L-Lysine [boundary] <-> L-Lysine [cytosol] | several | - | - | -
t_LMethionine | L-Methionine [boundary] <-> L-Methionine [cytosol] | several | - | - | -
t_LPhenylalanine | L-Phenylalanine [boundary] <-> L-Phenylalanine [cytosol] | several | - | - | -
t_LThreonine | L-Threonine [boundary] <-> L-Threonine [cytosol] | several | - | - | -
t_LTryptophan | L-Tryptophan [boundary] <-> L-Tryptophan [cytosol] | several | - | - | -
t_LTyrosine | L-Tyrosine [boundary] <-> L-Tyrosine [cytosol] | several | - | - | -
t_LValine | L-Valine [boundary] <-> L-Valine [cytosol] | several | - | - | -
t_Maltose | Maltose [boundary] <-> Maltose [cytosol] | several | - | - | -
t_Niacin | Niacin [boundary] <-> Niacin [cytosol] | several | - | - | -
t_Ornithine | Ornithine [boundary] <-> Ornithine [cytosol] | several | - | - | -
t_PPi | PPi [boundary] <-> PPi [cytosol] | several | - | - | -
t_Pyridoxol | Pyridoxol [boundary] <-> Pyridoxol [cytosol] | several | - | - | -
t_XAN | XAN [boundary] <-> XAN [cytosol] | several | - | - | -
t_(R)3Hydroxybutanoate | (R)-3-Hydroxybutanoate [boundary] <-> (R)-3-Hydroxybutanoate [cytosol] | several | - | - | -
t_5Deoxyadenosine | 5'-Deoxyadenosine [boundary] <-> 5'-Deoxyadenosine [cytosol] | several | - | - | -
t_Acetoacetate | Acetoacetate [boundary] <-> Acetoacetate [cytosol] | several | - | - | -
t_Calomide | Calomide [boundary] <-> Calomide [cytosol] | several | - | - | -
t_Carnosine | Carnosine [boundary] <-> Carnosine [cytosol] | several | - | - | -
t_Cbl | Cbl [boundary] <-> Cbl [cytosol] | several | - | - | -
t_Citrate | Citrate [boundary] <-> Citrate [cytosol] | several | - | - | -
t_CysGly | Cys-Gly [boundary] <-> Cys-Gly [cytosol] | several | - | - | -
t_Dulcose | Dulcose [boundary] <-> Dulcose [cytosol] | several | - | - | -
t_Glycine | Glycine [boundary] <-> Glycine [cytosol] | several | - | - | -
t_Glycolaldehyde | Glycolaldehyde [boundary] <-> Glycolaldehyde [cytosol] | several | - | - | -
t_LProline | L-Proline [boundary] <-> L-Proline [cytosol] | several | - | - | -
t_Maltohexaose | Maltohexaose [boundary] <-> Maltohexaose [cytosol] | several | - | - | -
t_Methanol | Methanol [boundary] <-> Methanol [cytosol] | several | - | - | -
t_NAcetylDglucosamine | N-Acetyl-D-glucosamine [boundary] <-> N-Acetyl-D-glucosamine [cytosol] | several | - | - | -
t_PM | PM [boundary] <-> PM [cytosol] | several | - | - | -
t_Putrescine | Putrescine [boundary] <-> Putrescine [cytosol] | several | - | - | -
t_Pyridoxal | Pyridoxal [boundary] <-> Pyridoxal [cytosol] | several | - | - | -
t_Riboflavin | Riboflavin [boundary] <-> Riboflavin [cytosol] | several | - | - | -
t_Sorbitol | Sorbitol [boundary] <-> Sorbitol [cytosol] | several | - | - | -
t_Spermidine | Spermidine [boundary] <-> Spermidine [cytosol] | several | - | - | -
t_Sucrose | Sucrose [boundary] <-> Sucrose [cytosol] | several | - | - | -
t_Taurine | Taurine [boundary] <-> Taurine [cytosol] | several | - | - | -
t_Thiamin | Thiamin [boundary] <-> Thiamin [cytosol] | several | - | - | -
t_Thyminose | Thyminose [boundary] <-> Thyminose [cytosol] | several | - | - | -
t_TRHL | TRHL [boundary] <-> TRHL [cytosol] | several | - | - | -
t_Uracil | Uracil [boundary] <-> Uracil [cytosol] | several | - | - | -
t_Uridine | Uridine [boundary] <-> Uridine [cytosol] | several | - | - | -
t_Mn2+ | Mn2+ [boundary] <-> Mn2+ [cytosol] | several | - | - | -
t_Formaldehyde | Formaldehyde [boundary] <-> Formaldehyde [cytosol] | several | - | - | -
t_Fumarate | Fumarate [boundary] <-> Fumarate [cytosol] | several | - | - | -
t_Oxidized glutathione | Oxidized glutathione [boundary] <-> Oxidized glutathione [cytosol] | several | - | - | -
t_Adenine | Adenine [boundary] <-> Adenine [cytosol] | several | - | - | -
t_Nicotinamide | Nicotinamide [boundary] <-> Nicotinamide [cytosol] | several | - | - | -
t_4-Hydroxybenzoate | 4-Hydroxybenzoate [boundary] <-> 4-Hydroxybenzoate [cytosol] | several | - | - | -
t_Co2+ | Co2+ [boundary] <-> Co2+ [cytosol] | several | - | - | -
t_D-Glutamate | D-Glutamate [boundary] <-> D-Glutamate [cytosol] | several | - | - | -
t_Nitrate | Nitrate [boundary] <-> Nitrate [cytosol] | several | - | - | -
t_Chorismate | Chorismate [boundary] <-> Chorismate [cytosol] | several | - | - | -
t_Folate | Folate [boundary] <-> Folate [cytosol] | several | - | - | -
t_N-Acetyl-D-mannosamine | N-Acetyl-D-mannosamine [boundary] <-> N-Acetyl-D-mannosamine [cytosol] | several | - | - | -
t_Siroheme | Siroheme [boundary] <-> Siroheme [cytosol] | several | - | - | -
t_Selenate | Selenate [boundary] <-> Selenate [cytosol] | several | - | - | -
t_Menaquinone 7 | Menaquinone 7 [boundary] <-> Menaquinone 7 [cytosol] | several | - | - | -
rxn13727: NADH dehydrogenase (menaquinone-7 & 4 protons) | NADH [cytosol] + 5 H+ [cytosol] + Menaquinone 7 [cytosol] -> NAD [cytosol] + mql7 [cytosol] + 4 H+ [extracellularC] | several | 1.6.5.3 | - | -
rxn13735: Nitrite Reductase | 3 mql7 [cytosol] + 2 H+ [extracellular] + Nitrite [extracellular] -> 3 Menaquinone 7 [cytosol] + NH3 [extracellular] + 2 H2O [extracellular] | several | 1.7.2.2 | - | -
rxn12665: NADH dehydrogenase (Menaquinone 7 & 2 protons) | NADH [cytosol] + 3 H+ [cytosol] + Menaquinone 7 [cytosol] -> NAD [cytosol] + mql7 [cytosol] + 2 H+ [extracellularC] | several | - | - | -
t_2-Demethylmenaquinone 8 | 2-Demethylmenaquinone 8 [boundary] <-> 2-Demethylmenaquinone 8 [cytosol] | several | - | - | -
rxn08974: NADH dehydrogenase (demethylmenaquinone-8 & 3 protons) (periplasm) | NADH [cytosol] + 2-Demethylmenaquinone 8 [cytosol] + H+ [extracellularC] -> NAD [cytosol] + 2-Demethylmenaquinol 8 [cytosol] | several | 1.6.5.3 | - | -
rxn10124: NADH dehydrogenase (demethylmenaquinone-8 & 2.8 protons) | NADH [cytosol] + 3.8 H+ [cytosol] + 2-Demethylmenaquinone 8 [cytosol] -> NAD [cytosol] + 2-Demethylmenaquinol 8 [cytosol] + 2.8 H+ [extracellularC] | several | 1.6.5.3 | - | -
t_Menaquinone 8 | Menaquinone 8 [boundary] <-> Menaquinone 8 [cytosol] | several | - | - | -
rxn08973: NADH dehydrogenase (menaquinone-8 & 3 protons) (periplasm) | NADH [cytosol] + 4 H+ [cytosol] + Menaquinone 8 [cytosol] -> NAD [cytosol] + Menaquinol 8 [cytosol] + 3 H+ [extracellularC] | several | 1.6.5.3 | - | -
rxn10123: NADH dehydrogenase (menaquinone-8 & 2 protons) | NADH [cytosol] + 3 H+ [cytosol] + Menaquinone 8 [cytosol] -> NAD [cytosol] + Menaquinol 8 [cytosol] + 2 H+ [extracellularC] | several | 1.6.5.3 | - | -
t_Ubiquinone-8 | Ubiquinone-8 [boundary] <-> Ubiquinone-8 [cytosol] | several | - | - | -
t_2-Oxobutyrate | 2-Oxobutyrate [boundary] <-> 2-Oxobutyrate [cytosol] | several | - | - | -
t_3MOP | 3MOP [boundary] <-> 3MOP [cytosol] | several | - | - | -
t_ABEE | ABEE [boundary] <-> ABEE [cytosol] | several | - | - | -
t_Neu5Ac | Neu5Ac [boundary] <-> Neu5Ac [cytosol] | several | - | - | -
t_Glycerol-3-phosphate | Glycerol-3-phosphate [boundary] <-> Glycerol-3-phosphate [cytosol] | several | - | - | -
t_H+ | H+ [boundary] <-> H+ [cytosol] | several | - | - | -
t_indol | indol [boundary] <-> indol [cytosol] | several | - | - | -
t_Nicotinamide ribonucleotide | Nicotinamide ribonucleotide [boundary] <-> Nicotinamide ribonucleotide [cytosol] | several | - | - | -
t_PAN | PAN [boundary] <-> PAN [cytosol] | several | - | - | -
t_Pyridoxal phosphate | Pyridoxal phosphate [boundary] <-> Pyridoxal phosphate [cytosol] | several | - | - | -
t_Zn2+ | Zn2+ [boundary] <-> Zn2+ [cytosol] | several | - | - | -
t_1,2-Diacyl-sn-glycerol dioctadecanoyl | 1,2-Diacyl-sn-glycerol dioctadecanoyl [boundary] <-> 1,2-Diacyl-sn-glycerol dioctadecanoyl [cytosol] | several | - | - | -
t_meso-2,6-Diaminopimelate | meso-2,6-Diaminopimelate [boundary] <-> meso-2,6-Diaminopimelate [cytosol] | several | - | - | -
t_L-Serine | L-Serine [boundary] <-> L-Serine [cytosol] | several | - | - | -
t_D-Fructose | D-Fructose [boundary] <-> D-Fructose [cytosol] | several | - | - | -
t_D-Mannose | D-Mannose [boundary] <-> D-Mannose [cytosol] | several | - | - | -
t_Cholesterol | Cholesterol [boundary] <-> Cholesterol [cytosol] | several | - | - | -
t_Oxalate | Oxalate [boundary] <-> Oxalate [cytosol] | several | - | - | -
t_L-Rhamnose | L-Rhamnose [boundary] <-> L-Rhamnose [cytosol] | several | - | - | -
t_beta D-Galactose | beta D-Galactose [boundary] <-> beta D-Galactose [cytosol] | several | - | - | -
t_L-Fucose | L-Fucose [boundary] <-> L-Fucose [cytosol] | several | - | - | -
t_Arabinan | Arabinan [boundary] <-> Arabinan [cytosol] | several | - | - | -
t_Starch | Starch [boundary] <-> Starch [cytosol] | several | - | - | -
t_octanoate | octanoate [boundary] <-> octanoate [cytosol] | several | - | - | -
t_Melibiose | Melibiose [boundary] <-> Melibiose [cytosol] | several | - | - | -
t_Amylose | Amylose [boundary] <-> Amylose [cytosol] | several | - | - | -
t_Raffinose_Melitose | Melitose [boundary] <-> Melitose [cytosol] | several | - | - | -
t_Isovaleric_acid | Isovaleric acid [boundary] <-> Isovaleric acid [cytosol] | several | - | - | -
t_H2O2 | H2O2 [boundary] <-> H2O2 [cytosol] | several | - | - | -
t_Nitric_oxide | NO [boundary] <-> NO [cytosol] | several | - | - | -
rxn08972: NADH dehydrogenase (ubiquinone-8 & 3 protons) (periplasm) | NADH [cytosol] + 4 H+ [cytosol] + Ubiquinone-8 [cytosol] -> NAD [cytosol] + Ubiquinol-8 [cytosol] + 3 H+ [extracellularC] | several | 1.6.5.3 | - | -
rxn06111: NADH:ubiquinone oxidoreductase | QH2 [cytosol] -> Q [cytosol] + 2 H+ [extracellularC] | several | 1.6.5.3, 1.6.99.3 | - | -
rxn13726: NADH dehydrogenase (ubiquinone-8 & 4 protons) | NADH [cytosol] + 5 H+ [cytosol] + Ubiquinone-8 [cytosol] -> NAD [cytosol] + Ubiquinol-8 [cytosol] + 4 H+ [extracellularC] | several | 1.6.5.3 | - | -
rxn10122: NADH dehydrogenase (ubiquinone-8 & 3.5 protons) | NADH [cytosol] + 4.5 H+ [cytosol] + Ubiquinone-8 [cytosol] -> NAD [cytosol] + Ubiquinol-8 [cytosol] + 3.5 H+ [extracellularC] | several | 1.6.5.3 | - | -
t_Sulfite | Sulfite [boundary] <-> Sulfite [cytosol] | several | - | - | -
rxn13734: Nitrite Reductase | 3 methymenaquinol 7 [cytosol] + 2 H+ [extracellular] + Nitrite [extracellular] -> 3 methylmenaquinone 7 [cytosol] + NH3 [extracellular] + 2 H2O [extracellular] | several | 1.7.2.2 | - | -
rxn13729: NADH dehydrogenase (methylmenaquinone-7 & 4 protons) | NADH [cytosol] + 5 H+ [cytosol] + methylmenaquinone 7 [cytosol] -> NAD [cytosol] + methymenaquinol 7 [cytosol] + 4 H+ [extracellularC] | several | 1.6.5.3 | - | -